Pathway: Phosphonate and phosphinate metabolism - Allobosea sp. RAC05
KEGG pathway bos00440
Organism: Allobosea sp. RAC05 (Prokaryotes > Bacteria > Alphaproteobacteria > Allobosea)
The steps and any description are KEGG's general ones. This genome's genes are matched to them by orthology.
Class: Metabolism > Metabolism of other amino acids

Natural products containing carbon-phosphorous bonds, so-called C-P compounds, are derivatives of phosphonate and phosphinate with substitution of alkyl group for hydrogen of phosphorus-hydrogen bonds. C-P compounds have been found in many organisms, but only protists and bacteria, mostly Actinobacteria, have biosynthetic capacity. A common reaction in the biosynthetic pathway is C-P bond forming reaction from phosphoenolpyruvate (PEP) to phosphonopyruvate (PnPy) catalyzed by PEP phosphomutase. 2-Aminoethylphosphonate (AEP) is the most abundant C-P compound in the natural world. AEP derivatives include phosphonoprotein, phosphonoglycan, and phosphonolipid. Other known C-P compounds are bioactive substances used in medicine (antibiotics) and agriculture (herbicide) such as fosfomycin, FR-33289, rhizocticin, and bialaphos.

## Reactions
- Phosphonoacetate => Acetate. Phosphonoacetate + H2O <=> Acetate + Orthophosphate (R00318, EC 3.11.1.2). Catalysed by phosphonoacetate hydrolase: BSY19_940.
- Methylphosphonate => alpha-D-Ribose 1-methylphosphonate 5-triphosphate. ATP + Methylphosphonate <=> alpha-D-Ribose 1-methylphosphonate 5-triphosphate + Adenine (R10185, EC 2.7.8.37). Catalysed by alpha-D-ribose 1-methylphosphonate 5-triphosphate synthase subunit PhnL: phnL (BSY19_4521); alpha-D-ribose 1-methylphosphonate 5-triphosphate synthase subunit PhnI: BSY19_4517; alpha-D-ribose 1-methylphosphonate 5-triphosphate synthase subunit PhnH: phnH (BSY19_4516); alpha-D-ribose 1-methylphosphonate 5-triphosphate synthase subunit PhnG: phnG (BSY19_4515).
- alpha-D-Ribose 1-methylphosphonate 5-triphosphate => alpha-D-Ribose 1-methylphosphonate 5-phosphate. alpha-D-Ribose 1-methylphosphonate 5-triphosphate + H2O <=> alpha-D-Ribose 1-methylphosphonate 5-phosphate + Diphosphate (R10186, EC 3.6.1.63). Catalysed by alpha-D-ribose 1-methylphosphonate 5-triphosphate diphosphatase: phnM (BSY19_4522), BSY19_1884.
- alpha-D-Ribose 1-methylphosphonate 5-phosphate => Methane + alpha-D-Ribose 1,2-cyclic phosphate 5-phosphate. alpha-D-Ribose 1-methylphosphonate 5-phosphate + S-Adenosyl-L-methionine + Reduced acceptor <=> alpha-D-Ribose 1,2-cyclic phosphate 5-phosphate + Methane + L-Methionine + 5'-Deoxyadenosine + Acceptor (R10204, EC 4.7.1.1). Catalysed by alpha-D-ribose 1-methylphosphonate 5-phosphate C-P lyase: BSY19_4518.
- alpha-D-Ribose 1,2-cyclic phosphate 5-phosphate => D-Ribose 1,5-bisphosphate. alpha-D-Ribose 1,2-cyclic phosphate 5-phosphate + H2O <=> D-Ribose 1,5-bisphosphate (R10205, EC 3.1.4.55). Catalysed by phosphoribosyl 1,2-cyclic phosphate phosphodiesterase: BSY19_2851.
